Pseudomonas_SEED_model (YongNie-PKU/GSMM-models): Aminobenzoate degradation
Organism: an organism or community that the file does not name
3 reactions and 5 genes.
The model file names no subsystems; reactions are grouped by the subsystem or pathway that their identifiers have in BiGG, VMH, KEGG or MetaCyc, so a group may be only a fragment of its pathway.

1. Acylamide aminohydrolase, EC 3.5.1.4
   H2O + Benzamide => NH3 + Benzoate  (cytosol_0)
   Genes: QKJ36654.1 or QKJ37615.1 or QKJ33998.1

2. 4-Nitrophenyl phosphate phosphohydrolase, EC 3.1.3.1, 3.1.3.2, 3.1.3.41
   H2O + 4-Nitrophenyl phosphate => Phosphate + PNP  (cytosol_0)
   Genes: QKJ34879.1

3. 4 hydroxybenzoate carboxy lyase phenol forming, EC 4.1.1.61
   H+ + 4-Hydroxybenzoate <=> CO2 + Phenol  (cytosol_0)
   Genes: QKJ38079.1

Genes: QKJ36654.1, QKJ37615.1, QKJ33998.1, QKJ34879.1, QKJ38079.1